Reductive carboxylate cycle (CO2 fixation) in Arabidopsis thaliana
Subsystem of AraGEM (desmondlun/MOST), a genome-scale metabolic model of Arabidopsis thaliana. It holds 11 reactions and 26 genes.

reaction | equation | compartment | EC | gene rule | PMID
isocitrate dehydrogenase [NADP+], putative mitochondrial | Isocitrate + NADP+ <-> 2-Oxoglutarate_m + CO2_m + NADPH + H+_m | mitochondrion | 1.1.1.42 | ICDH [AT1G54340] or cICDH [AT1G65930] or AT5G14590 | -
2-oxoglutarate synthase | Reduced ferredoxin + Succinyl-CoA + CO2_m -> Oxidized ferredoxin + 2-Oxoglutarate_m + CoA_m | mitochondrion | 1.2.7.3 | - | -
malate dehydrogenase [NAD], mitochondrial | (S)-Malate_m + NAD+ <-> Oxaloacetate_m + NADH + H+_m | mitochondrion | 1.1.1.37 | c-NAD-MDH1 [AT1G04410] or mMDH1 [AT1G53240] or PMDH1 [AT2G22780] or mMDH2 [AT3G15020] or MDH [AT3G47520] or PMDH2 [AT5G09660] or c-NAD-MDH2 [AT5G43330] or c-NAD-MDH3 [AT5G56720] or AT5G58330 | -
malate dehydrogenase, cytosolic, putative | (S)-Malate_c + NAD+ <-> Oxaloacetate_c + NADH + H+_c | cytosol | 1.1.1.37 | c-NAD-MDH1 [AT1G04410] or mMDH1 [AT1G53240] or PMDH1 [AT2G22780] or mMDH2 [AT3G15020] or MDH [AT3G47520] or PMDH2 [AT5G09660] or c-NAD-MDH2 [AT5G43330] or c-NAD-MDH3 [AT5G56720] or AT5G58330 | -
phosphoenolpyruvate carboxylase, putative / PEP carboxylase, putative (PPC1) | Orthophosphate_c + Oxaloacetate_c <-> H2O_c + Phosphoenolpyruvate_c + CO2_c | cytosol | 4.1.1.31 | PPC1 [AT1G53310] or PPC4 [AT1G68750] or PPC2 [AT2G42600] or PPC3 [AT3G14940] | -
malate dehydrogenase, glyoxysomal, putative | (S)-Malate_x + NAD+_x <-> Oxaloacetate_x + NADH_x + H+_x | peroxisome | 1.1.1.37 | c-NAD-MDH1 [AT1G04410] or mMDH1 [AT1G53240] or PMDH1 [AT2G22780] or mMDH2 [AT3G15020] or MDH [AT3G47520] or PMDH2 [AT5G09660] or c-NAD-MDH2 [AT5G43330] or c-NAD-MDH3 [AT5G56720] or AT5G58330 | -
malate dehydrogenase [NAD], chloroplast (MDH) | (S)-Malate_p + NAD+ <-> Oxaloacetate_p + NADH + H+_p | plastid | 1.1.1.37 | c-NAD-MDH1 [AT1G04410] or mMDH1 [AT1G53240] or PMDH1 [AT2G22780] or mMDH2 [AT3G15020] or MDH [AT3G47520] or PMDH2 [AT5G09660] or c-NAD-MDH2 [AT5G43330] or c-NAD-MDH3 [AT5G56720] or AT5G58330 | -
ATP-citrate synthase, putative / ATP-citrate (pro-S-)-lyase, putative / citrate cleavage enzyme, putative | ATP_c + Citrate_c + CoA_c -> ADP_c + Orthophosphate_c + Acetyl-CoA + Oxaloacetate_c | cytosol | 2.3.3.8 | ACLA-3 [AT1G09430] or ACLA-1 [AT1G10670] or ACLA-2 [AT1G60810] or ACLB-1 [AT3G06650] or ACLB-2 [AT5G49460] | -
fumarate hydratase, putative / fumarase, putative | (S)-Malate_m <-> Fumarate + H2O_m | mitochondrion | 4.2.1.2 | FUM1 [AT2G47510] or FUM2 [AT5G50950] | -
aconitate hydratase, cytoplasmic, putative / citrate hydro-lyase/aconitase, putative | Citrate_x <-> cis-Aconitate + H2O_x | peroxisome | 4.2.1.4 | - | -
aconitate hydratase, cytoplasmic, putative / citrate hydro-lyase/aconitase, putative | cis-Aconitate + H2O_x <-> Isocitrate_x | peroxisome | 4.2.1.3 | ACO3 [AT2G05710] or ACO2 [AT4G26970] or ACO1 [AT4G35830] | -